AGORA2 Faecalibacterium prausnitzii L2 6: Pyrimidine catabolism
Organism: Faecalibacterium prausnitzii L2 6
12 reactions and 8 genes.

1. dCMP deaminase irreversible (DCMPDAi)
   dCMP + H2O + H+ → dUMP + Ammonium  (cytosol)
   Genes: 718252.3.peg.570

2. 5-Nucleotidase (dUMP) (NTD1), EC 3.1.3.5, 3.1.3.89
   dUMP + H2O → Deoxyuridine + phosphate  (cytosol)
   Genes: 718252.3.peg.1715

3. NAD dependent dihydoorotic acid dehydrogenase (DHORDnad)
   (S)-dihydroorotate + NAD+ → H+ + NADH + Orotate  (cytosol)
   Genes: 718252.3.2906_10.peg or 718252.3.2907_11.peg

4. DUTP Diphosphatase (DUTPDP), EC 3.6.1.-, 3.6.1.23, 3.6.1.9
   dUTP + H2O → dUMP + H+ + Diphosphate  (cytosol)
   Genes: 718252.3.peg.2964

5. 5-Nucleotidase (UMP) (NTD2), EC 3.1.3.5
   H2O + UMP → phosphate + Uridine  (cytosol)
   Genes: 718252.3.peg.1715

6. Pyrimidine-Nucleoside Phosphorylase (Uracil) (PYNP2r), EC 2.4.2.2, 2.4.2.3
   phosphate + Uridine ⇌ alpha-D-Ribose 1-phosphate + uracil  (cytosol)
   Genes: 718252.3.peg.2216 or 718252.3.peg.2332

7. pyrimidine nucleoside phosphorylase cytosine (PYNP1r), EC 2.4.2.2
   cytosine + alpha-D-Ribose 1-phosphate ⇌ Cytidine + phosphate  (cytosol)
   Genes: 718252.3.peg.2216 or 718252.3.peg.2332

8. Cytidine Deaminase (CYTD), EC 3.5.4.5
   Cytidine + H2O + H+ → Ammonium + Uridine  (cytosol)
   Genes: 718252.3.peg.2325

9. 5-Nucleotidase (dCMP) (NTD3), EC 3.1.3.5, 3.1.3.89
   dCMP + H2O → Deoxycytidine + phosphate  (cytosol)
   Genes: 718252.3.peg.1715

10. Deoxycytidine Deaminase (DCYTD), EC 3.5.4.5
   Deoxycytidine + H2O + H+ → Deoxyuridine + Ammonium  (cytosol)
   Genes: 718252.3.peg.2325

11. 5-Nucleotidase (CMP) (NTD4), EC 3.1.3.5, 3.1.3.91
   CMP + H2O → Cytidine + phosphate  (cytosol)
   Genes: 718252.3.peg.1715

12. 5-Nucleotidase (dTMP) (NTD5), EC 3.1.3.35, 3.1.3.5, 3.1.3.89
   dTMP + H2O → phosphate + Thymidine  (cytosol)
   Genes: 718252.3.peg.1715